Organism: Bos taurus
Category: Metabolic
Propagated by homology from PW038477

## Description
A triglyceride (TG, triacylglycerol, TAG, or triacylglyceride) is an ester derived from glycerol and three fatty acids. Triglycerides are the main constituents of body fat in humans and other animals, as well as vegetable fat. They are also present in the blood to enable the bidirectional transference of adipose fat and blood glucose from the liver, and are a major component of human skin oils (Wikipedia). De novo biosynthesis of triglycerides is also known as the phosphatidic acid pathway, and it is mainly associated with the liver and adipose tissue. All membrane-localized enzymes are coloured dark green in the image. First, dihydroxyacetone phosphate (or glycerone phosphate) from glycolysis is used by the cytosolic enzyme glycerol-3-phosphate dehydrogenase [NAD(+)] to synthesize sn-glycerol 3-phosphate. Second, the mitochondrial outer membrane enzyme glycerol-3-phosphate acyltransferase esterifies an acyl-group to the sn-1 position of sn-glycerol 3-phosphate to form 1-acyl-sn-glycerol 3-phosphate (lysophosphatidic acid or LPA). The next three steps are localized to the endoplasmic reticulum membrane. The enzyme 1-acyl-sn-glycerol-3-phosphate acyltransferase converts LPA into phosphatidic acid (1,2-diacyl-sn-glycerol 3-phosphate) by esterifying an acyl-group to the sn-2 position of the glycerol backbone. Next, magnesium-dependent phosphatidate phosphatase catalyzes the conversion of phosphatidic acid into diacylglycerol. Last, the enzyme diacylglycerol O-acyltransferase synthesizes triacylglycerol from diacylglycerol and a fatty acyl-CoA.

## Reactions
1. NADH + Dihydroxyacetone phosphate + Hydrogen Ion => NAD + Glycerol 3-phosphate; catalysed by Glycerol-3-phosphate dehydrogenase [NAD(+)], cytoplasmic (GPD1)
2. Octanoyl-CoA + Glycerol 3-phosphate => Coenzyme A + LPA(8:0/0:0); catalysed by Dihydroxyacetone phosphate acyltransferase (GNPAT)
3. Transport: LPA(8:0/0:0) [Mitochondrial Outer Membrane] => LPA(8:0/0:0) [Endoplasmic Reticulum Membrane]
4. LPA(8:0/0:0) + Isotridecanoyl-CoA => Coenzyme A + PA(8:0/i-13:0); catalysed by 1-acyl-sn-glycerol-3-phosphate acyltransferase alpha (AGPAT1)
5. Water + PA(8:0/i-13:0) => DG(8:0/i-13:0/0:0) + Phosphate; catalysed by Lipin 1 (LPIN1)
6. Isotetracosanoyl-CoA + DG(8:0/i-13:0/0:0) => Coenzyme A + TG(8:0/i-13:0/i-24:0); catalysed by Diacylglycerol O-acyltransferase 1 (DGAT1)

## Linked pathways
Glycolysis via Dihydroxyacetone phosphate

## Proteins
Glycerol-3-phosphate dehydrogenase [NAD(+)], cytoplasmic (GPD1, Q5EA88); Dihydroxyacetone phosphate acyltransferase (GNPAT, A4IF87); Lipin 1 (LPIN1, E1BPE8); Diacylglycerol O-acyltransferase 1 (DGAT1, Q8MK44); 1-acyl-sn-glycerol-3-phosphate acyltransferase alpha (AGPAT1, Q95JH2)

## Metabolites
Coenzyme A; DG(8:0/i-13:0/0:0); Dihydroxyacetone phosphate; Glycerol 3-phosphate; Hydrogen Ion; Isotetracosanoyl-CoA; Isotridecanoyl-CoA; LPA(8:0/0:0); NAD; NADH; Octanoyl-CoA; PA(8:0/i-13:0); Phosphate; TG(8:0/i-13:0/i-24:0); Water

## References
PMID 8944226

Pathway: De Novo Triacylglycerol Biosynthesis TG(8:0/i-13:0/i-24:0) (SMP0110311, PW111354)